Fatty Acid Degradation in Nocardia higoensis NBRC 100133
Subsystem of 1206730.4 (emmamglass/ProbioticsAndWomensHealth), a genome-scale metabolic model of Nocardia higoensis NBRC 100133. It holds 12 reactions and 161 genes.
The model file names no subsystems; reactions are grouped by the subsystem or pathway that their identifiers have in BiGG, VMH, KEGG or MetaCyc, so a group may be only a fragment of its pathway.
Identifiers like abf:AMK58_22500 are KEGG genes, often of other species, which seem to stand in for this genome's matching genes.

reaction | equation | compartment | EC | gene rule | PMID
rxn31210_c: Acetyl-Coa C-Acyltransferase, Putative / 3-Ketoacyl-Coa Thiolase, Putative | 2 Acetyl-CoA ⇌ Acetoacetyl-CoA + CoA | cytosol | 2.3.1.9 | abf:AMK58_22500 or reh:H16_A2148 or goq:ACH46_07755 or ncy:NOCYR_4627 or nbr:O3I_014315 or src:M271_44190 or nno:NONO_c42070 or nfa:NFA_4890 or rcr:NCTC10994_02559 or nfa:NFA_2850 or rrt:4535765_02282 or nfa:NFA_5210 or nad:NCTC11293_00666 or bmur:ABE28_008500 or abs:AZOBR_p270122 or nod:FOH10_12970 or dal:Dalk_4047 or hda:BB347_11570 or gom:D7316_04308 or nfa:NFA_5170 or nfa:NFA_10750 or rop:ROP_25310 or nfr:ERS450000_04402 or mva:Mvan_0916 or nsr:NS506_05493 or nfa:NFA_54450 | -
rxn27455_c: Long-Chain-3-Hydroxyacyl-Coa Dehydrogenase | NAD + (S)-3-Hydroxybutyryl-CoA ⇌ NADH + H+ + Acetoacetyl-CoA | cytosol | 1.1.1.211, 1.1.1.35 | nfa:NFA_2860 or cbw:RR42_s3042 or mva:Mvan_0915 or rop:ROP_25300 | -
rxn31412_c: Butanoyl-CoA:oxygen 2-oxidoreductase | FAD + Butyryl-CoA ⇌ Crotonyl-CoA + FADH2 | cytosol | 1.3.3.6, 1.3.8.1, 1.3.99.- | nfr:ERS450000_04541 or nfa:NFA_22380 or nod:FOH10_16085 or gru:GCWB2_06285 or cub:BJK06_16060 or gor:KTR9_2786 or bmb:BruAb1_1314 or rhf:EUB48_08785 or roa:Pd630_LPD06038 or rpc:RPC_2197 or nfr:ERS450000_01619 or rpa:RPA1710 or bic:LMTR13_05485 or cdo:CDOO_09020 or chy:CHY_1350 or nca:Noca_4130 or fal:FRAAL2621 or boz:DBV39_08730 or ctc:CTC_01387 or nfa:NFA_4420 or bsd:BLASA_4879 or eke:EK0264_09235 or rpa:RPA4798 or vig:BKP57_08405 or sbf:JCM31447_01240 or nfa:NFA_22680 or rha:RHA1_ro10306 or noz:DMB37_38085 or hla:Hlac_1318 or gor:KTR9_0548 or fre:Franean1_4497 or rpe:RPE_3823 or nah:F5544_20640 or actw:F7P10_09485 or hsl:OE_2710F or msm:MSMEG_2878 or mxe:MYXE_10820 or nno:NONO_c50960 or bxe:Bxe_C0702 or rpt:Rpal_1908 or nfa:NFA_700 or mtuc:J113_21320 or psee:FRP1_20730 or gta:BCM27_19030 or sdx:C4B68_32055 or tfr:BR63_10740 or reh:H16_B0722 or mmae:MMARE11_37890 or rpa:RPA1709 or psey:GU243_03785 or thep:DYI95_006245 or nfa:NFA_25560 or reh:H16_B0752 or nno:NONO_c43110 or nfr:ERS450000_05563 or gps:C427_1949 or rme:Rmet_4575 or mmc:Mmcs_1503 or sand:H3309_14440 or rpa:RPA4799 or nfr:ERS450000_05438 or rca:Rcas_1889 | -
rxn34630_c: Probable Enoyl-Coa Hydratase/Isomerase | Crotonyl-CoA + H2O ⇌ (S)-3-Hydroxybutyryl-CoA | cytosol | 4.2.1.-, 4.2.1.17, 4.2.1.55 | nfa:NFA_5100 or nca:Noca_0802 or nno:NONO_c43290 or nfr:ERS450000_03402 or stri:C7M71_008130 or mmi:MMAR_4758 or fal:FRAAL4766 or psim:KR76_22220 or mcht:MCHIJ_29600 or ati:AL072_16340 or nbr:O3I_040575 or nfa:NFA_3830 or nfr:ERS450000_05238 or rrz:CS378_17260 or nfa:NFA_2860 or mthn:4412656_03081 or sphr:BSY17_3460 or nfr:ERS450000_03436 or nfr:ERS450000_05626 or nfr:ERS450000_03074 or sct:SCAT_p0756 or svc:STVA_16890 or nsl:BOX37_18470 or nfr:ERS450000_04885 or nfa:NFA_10390 or nfr:ERS450000_04545 or msao:MYCSP_03450 or bsol:FSW04_05600 or nfa:NFA_22730 or fre:Franean1_2724 or mva:Mvan_0915 or sok:D0B54_16600 or noz:DMB37_23820 or rcr:NCTC10994_00943 or dex:HWD60_13890 or amq:AMETH_1832 or nfr:ERS450000_03754 or rop:ROP_25300 | -
rxn02345_c: (S)-3-Hydroxybutanoyl-CoA 3-epimerase | (S)-3-Hydroxybutyryl-CoA ⇌ (R)-3-Hydroxybutanoyl-CoA | cytosol | 5.1.2.3 | nfa:NFA_2860 or mva:Mvan_0915 or rop:ROP_25300 | -
rxn01802_c: Glutaryl-CoA:(acceptor) 2,3-oxidoreductase (decarboxylating) | FAD + H+ + Glutaryl-CoA ⇌ CO2 + Crotonyl-CoA + FADH2 | cytosol | 1.3.99.7 | rrt:4535765_04560 or rav:AAT18_06440 | -
rxn31441_c: Lauroyl-CoA:(acceptor) 2,3-oxidoreductase | FADH2 + (2E)-Dodecenoyl-CoA → Lauroyl-CoA + FAD | cytosol | 1.3.3.6, 1.3.99.-, 1.3.99.13 | nfr:ERS450000_04541 or nfa:NFA_22380 or nod:FOH10_16085 or gru:GCWB2_06285 or cub:BJK06_16060 or gor:KTR9_2786 or rhf:EUB48_08785 or roa:Pd630_LPD06038 or rpc:RPC_2197 or nfr:ERS450000_01619 or rpa:RPA1710 or bic:LMTR13_05485 or cdo:CDOO_09020 or nca:Noca_4130 or fal:FRAAL2621 or boz:DBV39_08730 or nfa:NFA_4420 or bsd:BLASA_4879 or eke:EK0264_09235 or rpa:RPA4798 or sbf:JCM31447_01240 or nfa:NFA_22680 or rha:RHA1_ro10306 or noz:DMB37_38085 or hla:Hlac_1318 or gor:KTR9_0548 or fre:Franean1_4497 or rpe:RPE_3823 or nah:F5544_20640 or actw:F7P10_09485 or hsl:OE_2710F or msm:MSMEG_2878 or mxe:MYXE_10820 or nno:NONO_c50960 or bxe:Bxe_C0702 or rpt:Rpal_1908 or nfa:NFA_700 or mtuc:J113_21320 or psee:FRP1_20730 or gta:BCM27_19030 or reh:H16_B0722 or mmae:MMARE11_37890 or rpa:RPA1709 or psey:GU243_03785 or nfa:NFA_25560 or nno:NONO_c43110 or nfr:ERS450000_05563 or rme:Rmet_4575 or mmc:Mmcs_1503 or sand:H3309_14440 or rpa:RPA4799 or nfr:ERS450000_05438 or rca:Rcas_1889 | -
rxn31439_c: Octanoyl-CoA:oxygen 2-oxidoreductase | FADH2 + (2E)-Octenoyl-CoA → Octanoyl-CoA + FAD | cytosol | 1.3.3.6, 1.3.99.-, 1.3.99.13 | nfr:ERS450000_04541 or nfa:NFA_22380 or nod:FOH10_16085 or gru:GCWB2_06285 or cub:BJK06_16060 or gor:KTR9_2786 or rhf:EUB48_08785 or roa:Pd630_LPD06038 or rpc:RPC_2197 or nfr:ERS450000_01619 or rpa:RPA1710 or bic:LMTR13_05485 or cdo:CDOO_09020 or nca:Noca_4130 or fal:FRAAL2621 or boz:DBV39_08730 or nfa:NFA_4420 or bsd:BLASA_4879 or eke:EK0264_09235 or rpa:RPA4798 or sbf:JCM31447_01240 or nfa:NFA_22680 or rha:RHA1_ro10306 or noz:DMB37_38085 or hla:Hlac_1318 or gor:KTR9_0548 or fre:Franean1_4497 or rpe:RPE_3823 or nah:F5544_20640 or actw:F7P10_09485 or hsl:OE_2710F or msm:MSMEG_2878 or mxe:MYXE_10820 or nno:NONO_c50960 or bxe:Bxe_C0702 or rpt:Rpal_1908 or nfa:NFA_700 or mtuc:J113_21320 or psee:FRP1_20730 or gta:BCM27_19030 or reh:H16_B0722 or mmae:MMARE11_37890 or rpa:RPA1709 or psey:GU243_03785 or nfa:NFA_25560 or nno:NONO_c43110 or nfr:ERS450000_05563 or rme:Rmet_4575 or mmc:Mmcs_1503 or sand:H3309_14440 or rpa:RPA4799 or nfr:ERS450000_05438 or rca:Rcas_1889 | -
rxn31451_c: Decanoyl-CoA:(acceptor) 2,3-oxidoreductase | FADH2 + (2E)-Decenoyl-CoA → Decanoyl-CoA + FAD | cytosol | 1.3.3.6, 1.3.99.-, 1.3.99.13 | nfr:ERS450000_04541 or nfa:NFA_22380 or nod:FOH10_16085 or gru:GCWB2_06285 or cub:BJK06_16060 or gor:KTR9_2786 or rhf:EUB48_08785 or roa:Pd630_LPD06038 or rpc:RPC_2197 or nfr:ERS450000_01619 or rpa:RPA1710 or bic:LMTR13_05485 or cdo:CDOO_09020 or nca:Noca_4130 or fal:FRAAL2621 or boz:DBV39_08730 or nfa:NFA_4420 or bsd:BLASA_4879 or eke:EK0264_09235 or rpa:RPA4798 or sbf:JCM31447_01240 or nfa:NFA_22680 or rha:RHA1_ro10306 or noz:DMB37_38085 or hla:Hlac_1318 or gor:KTR9_0548 or fre:Franean1_4497 or rpe:RPE_3823 or nah:F5544_20640 or actw:F7P10_09485 or hsl:OE_2710F or msm:MSMEG_2878 or mxe:MYXE_10820 or nno:NONO_c50960 or bxe:Bxe_C0702 or rpt:Rpal_1908 or nfa:NFA_700 or mtuc:J113_21320 or psee:FRP1_20730 or gta:BCM27_19030 or reh:H16_B0722 or mmae:MMARE11_37890 or rpa:RPA1709 or psey:GU243_03785 or nfa:NFA_25560 or nno:NONO_c43110 or nfr:ERS450000_05563 or rme:Rmet_4575 or mmc:Mmcs_1503 or sand:H3309_14440 or rpa:RPA4799 or nfr:ERS450000_05438 or rca:Rcas_1889 | -
rxn05871_c: primary_alcohol:NAD+ oxidoreductase | 1-Alcohol + NAD ⇌ NADH + H+ + RCHO | cytosol | 1.1.1.1, 1.1.1.71 | hya:HY04AAS1_1631 or nfa:NFA_38820 or nfa:NFA_22650 or paus:NCTC13651_01146 or msm:MSMEG_6616 or nfr:ERS450000_05423 or nfr:ERS450000_01215 or btk:BT9727_0165 or rpb:RPB_1148 or nfa:NFA_16040 or rav:AAT18_14195 or hma:pNG7278 or gob:Gobs_1778 or ddh:Desde_3570 or nfa:NFA_35090 or mcht:MCHIJ_01970 | -
rxn15053_c: Aldehyde:NAD+ oxidoreductase | RCHO + H2O + NAD ⇌ Fatty acid + NADH + 2 H+ | cytosol | 1.2.1.3, 1.2.1.5 | gor:KTR9_2839 or satk:SA2016_3865 or nfa:NFA_46630 or tfu:Tfu_0744 or nsl:BOX37_18225 or nfa:NFA_9820 or mter:4434518_02943 or actw:F7P10_38390 or nfr:ERS450000_04384 or sqz:FQU76_02815 or rav:AAT18_05545 or sld:T261_0279 or gta:BCM27_18990 or mpa:MAP_0755 or gom:D7316_03234 | -
rxn03254_c: cis,cis-3,6-Dodecadienoyl-CoA delta3-cis-delta2-trans-isomerase | cis,cis-3,6-Dodecadienoyl-CoA ⇌ trans,cis-Lauro-2,6-dienoyl-CoA | cytosol | 5.3.3.8 | nfa:NFA_29430 | -